Pathway: Histidine metabolism - Leclercia sp. J807
KEGG pathway lea00340
Organism: Leclercia sp. J807 (Prokaryotes > Bacteria > Enterobacteria > Leclercia)
Derived from the reference map by orthology, which does not show that the pathway is active here.
Class: Metabolism > Amino acid metabolism

Histidine biosynthesis, PRPP => histidine (module M00026, complete in this genome)
1) 5-Phospho-alpha-D-ribose 1-diphosphate <=> 1-(5-Phospho-D-ribosyl)-ATP. 1-(5-Phospho-D-ribosyl)-ATP + Diphosphate <=> ATP + 5-Phospho-alpha-D-ribose 1-diphosphate (R01071, EC 2.4.2.17). Catalysed by ATP phosphoribosyltransferase: hisG (GNG26_14615).
2) 1-(5-Phospho-D-ribosyl)-ATP => Phosphoribosyl-AMP. 1-(5-Phospho-D-ribosyl)-ATP + H2O <=> Phosphoribosyl-AMP + Diphosphate (R04035, EC 3.6.1.31). Catalysed by phosphoribosyl-AMP cyclohydrolase / phosphoribosyl-ATP pyrophosphohydrolase: GNG26_14650.
3) Phosphoribosyl-AMP => 5-(5-Phospho-D-ribosylaminoformimino)-1-(5-phosphoribosyl)-imidazole-4-carboxamide. Phosphoribosyl-AMP + H2O <=> 5-(5-Phospho-D-ribosylaminoformimino)-1-(5-phosphoribosyl)-imidazole-4-carboxamide (R04037, EC 3.5.4.19). Catalysed by phosphoribosyl-AMP cyclohydrolase / phosphoribosyl-ATP pyrophosphohydrolase: GNG26_14650.
4) 5-(5-Phospho-D-ribosylaminoformimino)-1-(5-phosphoribosyl)-imidazole-4-carboxamide <=> N-(5'-Phospho-D-1'-ribulosylformimino)-5-amino-1-(5''-phospho-D-ribosyl)-4-imidazolecarboxamide (R04640, EC 5.3.1.16). Catalysed by phosphoribosylformimino-5-aminoimidazole carboxamide ribotide isomerase: hisA (GNG26_14640).
5) N-(5'-Phospho-D-1'-ribulosylformimino)-5-amino-1-(5''-phospho-D-ribosyl)-4-imidazolecarboxamide => D-erythro-1-(Imidazol-4-yl)glycerol 3-phosphate. N-(5'-Phospho-D-1'-ribulosylformimino)-5-amino-1-(5''-phospho-D-ribosyl)-4-imidazolecarboxamide + L-Glutamine <=> D-erythro-1-(Imidazol-4-yl)glycerol 3-phosphate + 1-(5'-Phosphoribosyl)-5-amino-4-imidazolecarboxamide + L-Glutamate (R04558, EC 4.3.2.10). Catalysed by imidazole glycerol-phosphate synthase subunit HisF: hisF (GNG26_14645); imidazole glycerol-phosphate synthase subunit HisH: hisH (GNG26_14635).
6) D-erythro-1-(Imidazol-4-yl)glycerol 3-phosphate => 3-(Imidazol-4-yl)-2-oxopropyl phosphate. D-erythro-1-(Imidazol-4-yl)glycerol 3-phosphate <=> 3-(Imidazol-4-yl)-2-oxopropyl phosphate + H2O (R03457, EC 4.2.1.19). Catalysed by imidazoleglycerol-phosphate dehydratase / histidinol-phosphatase: hisB (GNG26_14630).
7) 3-(Imidazol-4-yl)-2-oxopropyl phosphate <=> L-Histidinol phosphate. L-Histidinol phosphate + 2-Oxoglutarate <=> 3-(Imidazol-4-yl)-2-oxopropyl phosphate + L-Glutamate (R03243, EC 2.6.1.9). Catalysed by histidinol-phosphate aminotransferase: hisC (GNG26_14625).
8) L-Histidinol phosphate => L-Histidinol. L-Histidinol phosphate + H2O <=> L-Histidinol + Orthophosphate (R03013, EC 3.1.3.15). Catalysed by imidazoleglycerol-phosphate dehydratase / histidinol-phosphatase: hisB.
9) L-Histidinol => L-Histidinal. L-Histidinol + NAD+ <=> L-Histidinal + NADH + H+ (R03012, EC 1.1.1.23). Catalysed by histidinol dehydrogenase: hisD (GNG26_14620).
10) L-Histidinal => L-Histidine. L-Histidinal + H2O + NAD+ <=> L-Histidine + NADH + H+ (R01163, EC 1.1.1.23). Catalysed by histidinol dehydrogenase: hisD.

Histidine degradation, histidine => N-formiminoglutamate => glutamate (module M00045, complete in this genome)
1) L-Histidine => Urocanate. L-Histidine <=> Urocanate + Ammonia (R01168, EC 4.3.1.3). Catalysed by histidine ammonia-lyase: hutH (GNG26_06475).
2) Urocanate => 4-Imidazolone-5-propanoate. 4-Imidazolone-5-propanoate <=> Urocanate + H2O (R02914, EC 4.2.1.49). Catalysed by urocanate hydratase: hutU (GNG26_06470).
3) 4-Imidazolone-5-propanoate => N-Formimino-L-glutamate. 4-Imidazolone-5-propanoate + H2O <=> N-Formimino-L-glutamate (R02288, EC 3.5.2.7). Catalysed by imidazolonepropionase: GNG26_06455.
4) N-Formimino-L-glutamate => N-Formyl-L-glutamate. Reaction R02286. No gene is listed for this step.
5) N-Formyl-L-glutamate => L-Glutamate. Reaction R00525. No gene is listed for this step.
Alternative to steps 4-5: N-Formimino-L-glutamate => L-Glutamate. N-Formimino-L-glutamate + H2O <=> L-Glutamate + Formamide (R02285, EC 3.5.3.8). Catalysed by formiminoglutamase: GNG26_06460.

Further reactions
Imidazole-4-acetaldehyde => Imidazole-4-acetate. Imidazole-4-acetaldehyde + NAD+ + H2O <=> Imidazole-4-acetate + NADH + H+ (R04065, EC 1.2.1.3). Catalysed by aldehyde dehydrogenase (NAD+): GNG26_02560.

Modules complete in this genome
Histidine biosynthesis, PRPP => histidine (M00026)
Histidine degradation, histidine => N-formiminoglutamate => glutamate (M00045)
